One subsystem of Lactobacillus salivarius strain KLF003 (Tjmoutinho/Lactobacillus), a genome-scale metabolic model of Ligilactobacillus salivarius: 6 reactions and 6 genes.
The model file names no subsystems; reactions are grouped by the subsystem or pathway that their identifiers have in BiGG, VMH, KEGG or MetaCyc, so a group may be only a fragment of its pathway.

1. ATP:alpha-D-glucose-1-phosphate adenylyltransferase, EC 2.7.7.27
   ATP + Glucose-1-phosphate ⇌ PPi + ADPglucose  (cytosol)
   Genes: 1624__SBML_DOTXSBML_DOT__peg_._186 and 1624__SBML_DOTXSBML_DOT__peg_._187

2. alpha,alpha-Trehalose:orthophosphate beta-D-glucosyltransferase, EC 2.4.1.64
   Phosphate + TRHL ⇌ D-Glucose + beta-D-Glucose 1-phosphate  (cytosol)
   Genes: 1624__SBML_DOTXSBML_DOT__peg_._199

3. Maltose:phosphate 1-beta-D-glucosyltransferase, EC 2.4.1.8
   Phosphate + Maltose ⇌ D-Glucose + beta-D-Glucose 1-phosphate  (cytosol)
   Genes: 1624__SBML_DOTXSBML_DOT__peg_._199

4. alpha,alpha-Trehalose-6-phosphate phosphoglucohydrolase, EC 3.2.1.122, 3.2.1.93
   H2O + Trehalose 6-phosphate ⇌ D-Glucose + D-glucose-6-phosphate  (cytosol)
   Genes: 1624__SBML_DOTXSBML_DOT__peg_._839

5. beta-D-Glucose 1-phosphate 1,6-phosphomutase, EC 5.4.2.6
   beta-D-Glucose 1-phosphate ⇌ beta-D-Glucose 6-phosphate  (cytosol)
   Genes: 1624__SBML_DOTXSBML_DOT__peg_._200 or 1624__SBML_DOTXSBML_DOT__peg_._200

6. 3-phospho-D-glyceroyl-phosphate:alpha-D-glucose-1-phosphate 6-phosphotransferase, EC 2.7.1.106
   H+ + Glucose-1-phosphate + 1,3-Bisphospho-D-glycerate ⇌ 3-Phosphoglycerate + alpha-D-glucose-1,6-biphosphate  (cytosol)
   Genes: 1624__SBML_DOTXSBML_DOT__peg_._77

Subsystem: Starch and sucrose metabolism